# Biosynthesis of secondary metabolites - Hymenobacter aerilatus (part 3 of 3)
KEGG pathway haei01110
Organism: Hymenobacter aerilatus (Prokaryotes > Bacteria > Bacteroidota > Hymenobacter)
Derived from the reference map by orthology, which does not show that the pathway is active here.

Further reactions
- sn-Glycerol 3-phosphate <=> Glycerone phosphate. sn-Glycerol 3-phosphate + NADP+ <=> Glycerone phosphate + NADPH + H+ (R00844, EC 1.1.1.94). Catalysed by glycerol-3-phosphate dehydrogenase (NAD(P)+): MUN82_07145.
- sn-Glycerol 3-phosphate <=> Glycerone phosphate. sn-Glycerol 3-phosphate + FAD <=> Glycerone phosphate + FADH2 (R00848, EC 1.1.5.3). Catalysed by glycerol-3-phosphate dehydrogenase: MUN82_08020.
- sn-Glycerol 3-phosphate <=> 1-Acyl-sn-glycerol 3-phosphate. Acyl phosphate + sn-Glycerol 3-phosphate <=> 1-Acyl-sn-glycerol 3-phosphate + Orthophosphate (R12241, EC 2.3.1.275). Catalysed by acyl phosphate:glycerol-3-phosphate acyltransferase: plsY (MUN82_15315).
- D-Ribulose 5-phosphate <=> D-Xylulose 5-phosphate (R01529, EC 5.1.3.1). Catalysed by ribulose-phosphate 3-epimerase: rpe (MUN82_07370).
- 2-Polyprenyl-6-methoxy-1,4-benzoquinone <=> 2-Polyprenyl-3-methyl-6-methoxy-1,4-benzoquinone. 2-Polyprenyl-6-methoxy-1,4-benzoquinone + S-Adenosyl-L-methionine <=> 2-Polyprenyl-3-methyl-6-methoxy-1,4-benzoquinone + S-Adenosyl-L-homocysteine (R08774). Catalysed by demethylmenaquinone methyltransferase / 2-methoxy-6-polyprenyl-1,4-benzoquinol methylase: ubiE.
- D-Fructose 6-phosphate <=> D-Fructose 1,6-bisphosphate. ATP + D-Fructose 6-phosphate <=> ADP + D-Fructose 1,6-bisphosphate (R00756, EC 2.7.1.11). Catalysed by 6-phosphofructokinase 1: pfkA (MUN82_04670).
- D-Fructose 1,6-bisphosphate <=> Glycerone phosphate + D-Glyceraldehyde 3-phosphate (R01068, EC 4.1.2.13). Catalysed by fructose-bisphosphate aldolase, class II: fbaA (MUN82_05690).
- D-Glyceraldehyde 3-phosphate <=> Glycerone phosphate (R01015, EC 5.3.1.1). Catalysed by triosephosphate isomerase (TIM): tpiA (MUN82_15335).
- D-Glyceraldehyde 3-phosphate <=> 3-Phospho-D-glyceroyl phosphate. D-Glyceraldehyde 3-phosphate + Orthophosphate + NAD+ <=> 3-Phospho-D-glyceroyl phosphate + NADH + H+ (R01061, EC 1.2.1.12). Catalysed by glyceraldehyde 3-phosphate dehydrogenase (phosphorylating): gap (MUN82_05190).
- D-Glyceraldehyde 3-phosphate + D-Fructose 6-phosphate <=> D-Erythrose 4-phosphate + D-Xylulose 5-phosphate. D-Fructose 6-phosphate + D-Glyceraldehyde 3-phosphate <=> D-Erythrose 4-phosphate + D-Xylulose 5-phosphate (R01067, EC 2.2.1.1). Catalysed by transketolase: MUN82_04740, MUN82_04755, tkt (MUN82_05065).
- D-Glyceraldehyde 3-phosphate + Sedoheptulose 7-phosphate <=> D-Xylulose 5-phosphate + D-Ribose 5-phosphate. Sedoheptulose 7-phosphate + D-Glyceraldehyde 3-phosphate <=> D-Ribose 5-phosphate + D-Xylulose 5-phosphate (R01641, EC 2.2.1.1). Catalysed by transketolase: MUN82_04740, MUN82_04755, tkt.
- D-Ribose 5-phosphate <=> 5-Phospho-alpha-D-ribose 1-diphosphate. ATP + D-Ribose 5-phosphate <=> AMP + 5-Phospho-alpha-D-ribose 1-diphosphate (R01049, EC 2.7.6.1). Catalysed by ribose-phosphate pyrophosphokinase: MUN82_13835.
- D-Ribose 5-phosphate <=> D-Ribulose 5-phosphate (R01056, EC 5.3.1.6). Catalysed by ribose 5-phosphate isomerase A: rpiA (MUN82_10440).
- D-Glyceraldehyde 3-phosphate + Sedoheptulose 7-phosphate <=> D-Erythrose 4-phosphate + D-Fructose 6-phosphate. Sedoheptulose 7-phosphate + D-Glyceraldehyde 3-phosphate <=> D-Erythrose 4-phosphate + D-Fructose 6-phosphate (R08575, EC 2.2.1.2). Catalysed by transaldolase / glucose-6-phosphate isomerase: MUN82_05060.
- D-Fructose 6-phosphate <=> D-Fructose 1,6-bisphosphate. D-Fructose 1,6-bisphosphate + H2O <=> D-Fructose 6-phosphate + Orthophosphate (R00762, EC 3.1.3.11). Catalysed by fructose-1,6-bisphosphatase I: fbp (MUN82_06075), fbp (MUN82_09255).
- 2-Oxoadipate <=> Glutaryl-CoA. 2-Oxoadipate + CoA + NAD+ <=> Glutaryl-CoA + CO2 + NADH + H+ (R01933, EC 1.2.1.-). Catalysed by dihydrolipoyl dehydrogenase: lpdA; 2-oxoglutarate dehydrogenase E2 component (dihydrolipoamide succinyltransferase): MUN82_09045, odhB.
- Glutaryl-CoA <=> Crotonoyl-CoA. Glutaryl-CoA + Electron-transferring flavoprotein <=> Crotonoyl-CoA + Reduced electron-transferring flavoprotein + CO2 (R02488, EC 1.3.8.6). Catalysed by glutaryl-CoA dehydrogenase: MUN82_21355.
- Indole <=> L-Tryptophan. L-Serine + Indole <=> L-Tryptophan + H2O (R00674, EC 4.2.1.20). Catalysed by tryptophan synthase alpha chain: trpA; tryptophan synthase beta chain: trpB.
- L-Arginine <=> Urea + L-Ornithine. L-Arginine + H2O <=> L-Ornithine + Urea (R00551, EC 3.5.3.1). Catalysed by arginase: MUN82_02875.
- L-Arginine <=> Agmatine. L-Arginine <=> Agmatine + CO2 (R00566, EC 4.1.1.19). Catalysed by arginine decarboxylase: MUN82_02870.
- Agmatine <=> Putrescine. Agmatine + H2O <=> Putrescine + Urea (R01157, EC 3.5.3.11). Catalysed by agmatinase: speB (MUN82_09680).
- Propanoyl-CoA <=> (S)-Methylmalonyl-CoA. ATP + Propanoyl-CoA + HCO3- <=> ADP + Orthophosphate + (S)-Methylmalonyl-CoA (R01859, EC 6.4.1.3). Catalysed by propionyl-CoA carboxylase beta subunit: MUN82_13285.
- Prephenate <=> 3-(4-Hydroxyphenyl)pyruvate. Prephenate + NAD+ <=> 3-(4-Hydroxyphenyl)pyruvate + CO2 + NADH + H+ (R01728, EC 1.3.1.12). Catalysed by prephenate dehydrogenase: MUN82_19240.
- Isocitrate <=> 2-Oxoglutarate. Isocitrate + NAD+ <=> 2-Oxoglutarate + CO2 + NADH + H+ (R00709, EC 1.1.1.41). Catalysed by isocitrate dehydrogenase (NAD+): MUN82_17800.
- Isocitrate <=> Oxalosuccinate. Isocitrate + NADP+ <=> Oxalosuccinate + NADPH + H+ (R01899, EC 1.1.1.42). Catalysed by isocitrate dehydrogenase: icd (MUN82_14310).
- Oxalosuccinate <=> 2-Oxoglutarate. Oxalosuccinate <=> 2-Oxoglutarate + CO2 (R00268, EC 1.1.1.42). Catalysed by isocitrate dehydrogenase: icd.
- (S)-Malate <=> Oxaloacetate. (S)-Malate + Quinone <=> Oxaloacetate + Hydroquinone (R00361, EC 1.1.5.4). Catalysed by malate dehydrogenase (quinone): MUN82_03600.
- (S)-Malate <=> Fumarate. (S)-Malate <=> Fumarate + H2O (R01082, EC 4.2.1.2). Catalysed by fumarate hydratase, class II: fumC (MUN82_18380).
- D-Glucose 1-phosphate <=> alpha-D-Glucose 6-phosphate (R00959, EC 5.4.2.2). Catalysed by phosphoglucomutase: MUN82_11685.
- alpha-D-Glucose 6-phosphate <=> beta-D-Glucose 6-phosphate (R02739, EC 5.3.1.9). Catalysed by transaldolase / glucose-6-phosphate isomerase: MUN82_05060.
- beta-D-Glucose 6-phosphate <=> D-Glucono-1,5-lactone 6-phosphate. beta-D-Glucose 6-phosphate + NADP+ <=> D-Glucono-1,5-lactone 6-phosphate + NADPH + H+ (R02736, EC 1.1.1.363, 1.1.1.49). Catalysed by glucose-6-phosphate 1-dehydrogenase: zwf (MUN82_13710).
- D-Glucono-1,5-lactone 6-phosphate <=> 6-Phospho-D-gluconate. D-Glucono-1,5-lactone 6-phosphate + H2O <=> 6-Phospho-D-gluconate (R02035, EC 3.1.1.31). Catalysed by 6-phosphogluconolactonase: pgl (MUN82_13705); 6-phosphogluconolactonase: MUN82_06595.
- 6-Phospho-D-gluconate <=> D-Ribulose 5-phosphate. 6-Phospho-D-gluconate + NADP+ <=> D-Ribulose 5-phosphate + CO2 + NADPH + H+ (R01528, EC 1.1.1.44). Catalysed by 6-phosphogluconate dehydrogenase: gndA (MUN82_13715).
- 6-Phospho-D-gluconate <=> D-Ribulose 5-phosphate. 6-Phospho-D-gluconate + NAD+ <=> D-Ribulose 5-phosphate + CO2 + NADH + H+ (R10221, EC 1.1.1.343). Catalysed by 6-phosphogluconate dehydrogenase: gndA.
- beta-D-Glucose 6-phosphate <=> D-Glucono-1,5-lactone 6-phosphate. beta-D-Glucose 6-phosphate + NAD+ <=> D-Glucono-1,5-lactone 6-phosphate + NADH + H+ (R10907, EC 1.1.1.363). Catalysed by glucose-6-phosphate 1-dehydrogenase: zwf.
- alpha-D-Glucose 6-phosphate <=> beta-D-Fructose 6-phosphate (R02740, EC 5.3.1.9). Catalysed by transaldolase / glucose-6-phosphate isomerase: MUN82_05060.
- alpha-D-Glucose 6-phosphate <=> D-Fructose 6-phosphate (R13199, EC 5.3.1.9). Catalysed by transaldolase / glucose-6-phosphate isomerase: MUN82_05060.
- D-Glucose 1-phosphate <=> D-Glucose 6-phosphate (R08639, EC 5.4.2.2). Catalysed by phosphoglucomutase: MUN82_11685.
- D-Glucose 6-phosphate <=> D-Glucose. ATP + D-Glucose <=> ADP + D-Glucose 6-phosphate (R00299, EC 2.7.1.2). Catalysed by glucokinase: MUN82_03125.
- D-Glucono-1,5-lactone <=> D-Gluconic acid. D-Glucono-1,5-lactone + H2O <=> D-Gluconic acid (R01519, EC 3.1.1.17). Catalysed by gluconolactonase: MUN82_17230, MUN82_19890.
- D-Gluconic acid <=> 6-Phospho-D-gluconate. ATP + D-Gluconic acid <=> ADP + 6-Phospho-D-gluconate (R01737, EC 2.7.1.12). Catalysed by gluconokinase: MUN82_21135.
- D-Glucose <=> D-Glucono-1,5-lactone. D-Glucose + Ubiquinone <=> D-Glucono-1,5-lactone + Ubiquinol (R06620, EC 1.1.5.2). Catalysed by quinoprotein glucose dehydrogenase: MUN82_00705.
- D-Glucose 6-phosphate <=> D-Fructose 6-phosphate (R00771, EC 5.3.1.9). Catalysed by transaldolase / glucose-6-phosphate isomerase: MUN82_05060.
- 1D-myo-Inositol 3-phosphate <=> myo-Inositol. 1D-myo-Inositol 3-phosphate + H2O <=> myo-Inositol + Orthophosphate (R01187, EC 3.1.3.25). Catalysed by myo-inositol-1(or 4)-monophosphatase: MUN82_17215.
- Starch <=> D-Glucose 1-phosphate. Starch + Orthophosphate <=> Amylose + D-Glucose 1-phosphate (R02111, EC 2.4.1.1). Catalysed by glycogen phosphorylase: glgP (MUN82_17495); 4-alpha-glucanotransferase: MUN82_16755.
- alpha,alpha-Trehalose <=> D-Glucose. alpha,alpha-Trehalose + H2O <=> 2 D-Glucose (R00010, EC 3.2.1.28). Catalysed by alpha,alpha-trehalase: treA (MUN82_16845).
- L-Homoserine <=> O-Succinyl-L-homoserine. Succinyl-CoA + L-Homoserine <=> CoA + O-Succinyl-L-homoserine (R01777, EC 2.3.1.46). Catalysed by homoserine O-acetyltransferase/O-succinyltransferase: metX (MUN82_20230).
- Succinate <=> Succinyl-CoA. ATP + Succinate + CoA <=> ADP + Orthophosphate + Succinyl-CoA (R00405, EC 6.2.1.5). Catalysed by succinyl-CoA synthetase alpha subunit: sucD (MUN82_14185); succinyl-CoA synthetase beta subunit: sucC (MUN82_12395).
- Succinate <=> Fumarate. Quinone + Succinate <=> Hydroquinone + Fumarate (R02164, EC 1.3.5.1). Catalysed by succinate dehydrogenase flavoprotein subunit: MUN82_12625; succinate dehydrogenase iron-sulfur subunit: MUN82_12630; succinate dehydrogenase cytochrome b subunit: MUN82_12620.
- L-Threonine <=> Glycine. L-Threonine <=> Glycine + Acetaldehyde (R00751, EC 4.1.2.48). Catalysed by threonine aldolase: MUN82_03450.
- L-Threonine <=> 2-Oxobutanoate. L-Threonine <=> 2-Oxobutanoate + Ammonia (R00996, EC 4.3.1.19). Catalysed by threonine dehydratase: ilvA.
- (3R,2'S)-Myxol 2'-alpha-L-fucoside <=> (3S,2'S)-4-Ketomyxol 2'-alpha-L-fucoside. (3R,2'S)-Myxol 2'-alpha-L-fucoside + 2 Reduced acceptor + 2 Oxygen <=> (3S,2'S)-4-Ketomyxol 2'-alpha-L-fucoside + 2 Acceptor + 3 H2O (R07557, EC 1.14.99.64). Catalysed by beta-carotene/zeaxanthin 4-ketolase: MUN82_12750.
- Links Echinenone and 3'-Hydroxyechinenone. Echinenone + 2 Reduced ferredoxin + H+ + Oxygen <=> 3'-Hydroxyechinenone + 2 Oxidized ferredoxin + H2O (R07561, EC 1.14.15.24). Catalysed by beta-carotene 3-hydroxylase: MUN82_12790.
- Links 3'-Hydroxyechinenone and Phoenicoxanthin. 3'-Hydroxyechinenone + 2 Reduced acceptor + 2 Oxygen <=> Phoenicoxanthin + 2 Acceptor + 3 H2O (R07566, EC 1.14.99.64). Catalysed by beta-carotene/zeaxanthin 4-ketolase: MUN82_12750.
- Links 3'-Hydroxyechinenone and Adonixanthin. 3'-Hydroxyechinenone + 2 Reduced ferredoxin + H+ + Oxygen <=> Adonixanthin + 2 Oxidized ferredoxin + H2O (R07569, EC 1.14.15.24). Catalysed by beta-carotene 3-hydroxylase: MUN82_12790.
- Adonixanthin <=> Astaxanthin. Adonixanthin + 2 Reduced acceptor + 2 Oxygen <=> Astaxanthin + 2 Acceptor + 3 H2O (R07573, EC 1.14.99.64). Catalysed by beta-carotene/zeaxanthin 4-ketolase: MUN82_12750.
- Echinenone <=> 3-Hydroxyechinenone. Echinenone + 2 Reduced ferredoxin + H+ + Oxygen <=> 3-Hydroxyechinenone + 2 Oxidized ferredoxin + H2O (R07562, EC 1.14.15.24). Catalysed by beta-carotene 3-hydroxylase: MUN82_12790.
- 3-Hydroxyechinenone <=> Phoenicoxanthin. 3-Hydroxyechinenone + 2 Reduced acceptor + 2 Oxygen <=> Phoenicoxanthin + 2 Acceptor + 3 H2O (R07567, EC 1.14.99.63). Catalysed by beta-carotene/zeaxanthin 4-ketolase: MUN82_12750.
- 3-Hydroxyechinenone <=> Adonixanthin. 3-Hydroxyechinenone + 2 Reduced ferredoxin + H+ + Oxygen <=> Adonixanthin + 2 Oxidized ferredoxin + H2O (R07570, EC 1.14.15.24). Catalysed by beta-carotene 3-hydroxylase: MUN82_12790.
- Zeaxanthin <=> Adonixanthin. Zeaxanthin + 2 Reduced acceptor + 2 Oxygen <=> Adonixanthin + 2 Acceptor + 3 H2O (R07571, EC 1.14.99.64). Catalysed by beta-carotene/zeaxanthin 4-ketolase: MUN82_12750.
- Links beta-Cryptoxanthin and 3'-Hydroxyechinenone. beta-Cryptoxanthin + 2 Reduced acceptor + 2 Oxygen <=> 3'-Hydroxyechinenone + 2 Acceptor + 3 H2O (R07564, EC 1.14.99.63). Catalysed by beta-carotene/zeaxanthin 4-ketolase: MUN82_12750.
- beta-Cryptoxanthin <=> 3-Hydroxyechinenone. beta-Cryptoxanthin + 2 Reduced acceptor + 2 Oxygen <=> 3-Hydroxyechinenone + 2 Acceptor + 3 H2O (R07565, EC 1.14.99.64). Catalysed by beta-carotene/zeaxanthin 4-ketolase: MUN82_12750.
- Penicillin <=> 6-Aminopenicillanate. Penicillin + H2O <=> Carboxylate + 6-Aminopenicillanate (R02170, EC 3.5.1.11). Catalysed by penicillin G amidase: MUN82_16355.
- Fe-coproporphyrin III <=> Coproporphyrin III. Fe-coproporphyrin III + 2 H+ <=> Coproporphyrin III + Fe2+ (R11329, EC 4.99.1.9). Catalysed by protoporphyrin/coproporphyrin ferrochelatase: hemH.
- Aminofructose 6-phosphate <=> Iminoerythrose 4-phosphate. Aminofructose 6-phosphate + D-Ribose 5-phosphate <=> Iminoerythrose 4-phosphate + Sedoheptulose 7-phosphate (R06590, EC 2.2.1.1). Catalysed by transketolase: MUN82_04740, MUN82_04755, tkt.
- 4,4'-Diaponeurosporene <=> 4,4'-Diaponeurosporenic acid. 4,4'-Diaponeurosporene + 3 Reduced acceptor + 3 Oxygen <=> 4,4'-Diaponeurosporenic acid + 3 Acceptor + 4 H2O (R07654). Catalysed by diapolycopene oxygenase: crtI (MUN82_17145).
- 4,4'-Diapolycopene <=> 4,4'-Diapolycopenedial. 4,4'-Diapolycopene + 4 Reduced acceptor + 4 Oxygen <=> 4,4'-Diapolycopenedial + 4 Acceptor + 6 H2O (R09671, EC 1.14.99.44). Catalysed by diapolycopene oxygenase: crtI.
- AMP <=> ADP. ATP + AMP <=> 2 ADP (R00127, EC 2.7.4.3). Catalysed by adenylate kinase: MUN82_13355.
- IMP <=> 1-(5'-Phosphoribosyl)-5-formamido-4-imidazolecarboxamide. IMP + H2O <=> 1-(5'-Phosphoribosyl)-5-formamido-4-imidazolecarboxamide (R01127, EC 3.5.4.10). Catalysed by phosphoribosylaminoimidazolecarboxamide formyltransferase / IMP cyclohydrolase: purH (MUN82_14980).
- IMP <=> Xanthosine 5'-phosphate. IMP + NAD+ + H2O <=> Xanthosine 5'-phosphate + NADH + H+ (R01130, EC 1.1.1.205). Catalysed by IMP dehydrogenase: guaB (MUN82_21275).
- Xanthosine 5'-phosphate <=> Xanthine. Xanthosine 5'-phosphate + Diphosphate <=> Xanthine + 5-Phospho-alpha-D-ribose 1-diphosphate (R02142, EC 2.4.2.8). Catalysed by hypoxanthine phosphoribosyltransferase: hpt (MUN82_13360).
- Xanthosine 5'-phosphate <=> Xanthosine. Xanthosine 5'-phosphate + H2O <=> Xanthosine + Orthophosphate (R02719, EC 3.1.3.5). Catalysed by 5'-nucleotidase: MUN82_00890; 5'/3'-nucleotidase: surE (MUN82_08400).
- Xanthosine <=> Xanthine. Xanthosine + Orthophosphate <=> Xanthine + alpha-D-Ribose 1-phosphate (R02297, EC 2.4.2.1). Catalysed by purine-nucleoside phosphorylase: MUN82_12980.
- L-Asparagine <=> L-Aspartate. L-Asparagine + H2O <=> L-Aspartate + Ammonia (R00485, EC 3.5.1.1). Catalysed by L-asparaginase: MUN82_03745; L-asparaginase / beta-aspartyl-peptidase: MUN82_00355, MUN82_05910.
- Sulfate <=> Adenylyl sulfate. ATP + Sulfate <=> Diphosphate + Adenylyl sulfate (R00529, EC 2.7.7.4). Catalysed by sulfate adenylyltransferase subunit 1: MUN82_15545; sulfate adenylyltransferase subunit 2: MUN82_15540.
- L-Asparagine <=> L-Aspartate. ATP + L-Aspartate + L-Glutamine + H2O <=> AMP + Diphosphate + L-Asparagine + L-Glutamate (R00578, EC 6.3.5.4). Catalysed by asparagine synthase (glutamine-hydrolysing): asnB (MUN82_13545).
- N-Acetylornithine <=> L-Ornithine. N-Acetylornithine + H2O <=> Acetate + L-Ornithine (R00669, EC 3.5.1.16). Catalysed by acetylornithine deacetylase: MUN82_19625.
- Ethanol <=> Acetaldehyde. Ethanol + NADP+ <=> Acetaldehyde + NADPH + H+ (R00746, EC 1.1.1.2). Catalysed by alcohol dehydrogenase (NADP+): MUN82_14405.
- 5-Phosphoribosylamine <=> 5-Phospho-alpha-D-ribose 1-diphosphate. 5-Phosphoribosylamine + Diphosphate + L-Glutamate <=> L-Glutamine + 5-Phospho-alpha-D-ribose 1-diphosphate + H2O (R01072, EC 2.4.2.14). Catalysed by amidophosphoribosyltransferase: purF (MUN82_19195).
- L-Leucine <=> 4-Methyl-2-oxopentanoate. L-Leucine + 2-Oxoglutarate <=> 4-Methyl-2-oxopentanoate + L-Glutamate (R01090, EC 2.6.1.42). Catalysed by branched-chain amino acid aminotransferase: MUN82_00985, MUN82_03055.
- Butanoyl-CoA <=> Crotonoyl-CoA. Butanoyl-CoA + FAD <=> FADH2 + Crotonoyl-CoA (R01175, EC 1.3.8.1). Catalysed by butyryl-CoA dehydrogenase: MUN82_20390.
- alpha-D-Glucose <=> beta-D-Glucose (R01602, EC 5.1.3.3). Catalysed by aldose 1-epimerase: MUN82_12230.
- beta-D-Glucose <=> beta-D-Glucose 6-phosphate. ATP + beta-D-Glucose <=> ADP + beta-D-Glucose 6-phosphate (R01600, EC 2.7.1.2). Catalysed by glucokinase: MUN82_03125.
- alpha-D-Glucose <=> alpha-D-Glucose 6-phosphate. ATP + alpha-D-Glucose <=> ADP + alpha-D-Glucose 6-phosphate (R01786, EC 2.7.1.2). Catalysed by glucokinase: MUN82_03125.
- N-Acetylornithine <=> N-Acetyl-L-glutamate 5-semialdehyde. N-Acetylornithine + 2-Oxoglutarate <=> N-Acetyl-L-glutamate 5-semialdehyde + L-Glutamate (R02283, EC 2.6.1.11). Catalysed by acetylornithine/N-succinyldiaminopimelate aminotransferase: MUN82_04680, MUN82_19600.
- Prunasin <=> Mandelonitrile. Prunasin + H2O <=> Mandelonitrile + D-Glucose (R02558, EC 3.2.1.21). Catalysed by beta-glucosidase: MUN82_03105, MUN82_05540, bglX; beta-glucosidase: MUN82_11870.
- Prunasin <=> Amygdalin. Prunasin + D-Glucose <=> Amygdalin + H2O (R02985, EC 3.2.1.21). Catalysed by beta-glucosidase: MUN82_03105, MUN82_05540, bglX; beta-glucosidase: MUN82_11870.
- (S)-3-Hydroxybutanoyl-CoA <=> Crotonoyl-CoA. (S)-3-Hydroxybutanoyl-CoA <=> Crotonoyl-CoA + H2O (R03026, EC 4.2.1.150). Catalysed by short-chain-enoyl-CoA hydratase: MUN82_20160.
- (S)-2-Methylbutanoyl-CoA <=> 2-Methylbut-2-enoyl-CoA. (S)-2-Methylbutanoyl-CoA + Acceptor <=> 2-Methylbut-2-enoyl-CoA + Reduced acceptor (R03172, EC 1.3.8.1). Catalysed by butyryl-CoA dehydrogenase: MUN82_20390.
- (S,S)-Butane-2,3-diol <=> (S)-Acetoin. (S,S)-Butane-2,3-diol + NAD+ <=> (S)-Acetoin + NADH + H+ (R03707, EC 1.1.1.76). Catalysed by meso-butanediol dehydrogenase / (S,S)-butanediol dehydrogenase / diacetyl reductase: MUN82_09750.
- 5-Phosphoribosylamine <=> 5'-Phosphoribosylglycinamide. ATP + 5-Phosphoribosylamine + Glycine <=> ADP + Orthophosphate + 5'-Phosphoribosylglycinamide (R04144, EC 6.3.4.13). Catalysed by phosphoribosylamine---glycine ligase: purD (MUN82_19185).
- 5'-Phosphoribosylglycinamide <=> 5'-Phosphoribosyl-N-formylglycinamide. 10-Formyltetrahydrofolate + 5'-Phosphoribosylglycinamide <=> Tetrahydrofolate + 5'-Phosphoribosyl-N-formylglycinamide (R04325, EC 2.1.2.2). Catalysed by phosphoribosylglycinamide formyltransferase 1: MUN82_01075, purN (MUN82_19190).
- 5'-Phosphoribosyl-N-formylglycinamide <=> 2-(Formamido)-N1-(5'-phosphoribosyl)acetamidine. ATP + 5'-Phosphoribosyl-N-formylglycinamide + L-Glutamine + H2O <=> ADP + Orthophosphate + 2-(Formamido)-N1-(5'-phosphoribosyl)acetamidine + L-Glutamate (R04463, EC 6.3.5.3). Catalysed by phosphoribosylformylglycinamidine synthase subunit PurQ / glutaminase: MUN82_19175; phosphoribosylformylglycinamidine synthase subunit PurSL: MUN82_19170.
- 2-(Formamido)-N1-(5'-phosphoribosyl)acetamidine <=> Aminoimidazole ribotide. ATP + 2-(Formamido)-N1-(5'-phosphoribosyl)acetamidine <=> ADP + Orthophosphate + Aminoimidazole ribotide (R04208, EC 6.3.3.1). Catalysed by phosphoribosylformylglycinamidine cyclo-ligase: MUN82_19200.
- Aminoimidazole ribotide <=> 5-Carboxyamino-1-(5-phospho-D-ribosyl)imidazole. ATP + Aminoimidazole ribotide + HCO3- <=> ADP + Orthophosphate + 5-Carboxyamino-1-(5-phospho-D-ribosyl)imidazole (R07404, EC 6.3.4.18). Catalysed by 5-(carboxyamino)imidazole ribonucleotide synthase: MUN82_09830.
- 5-Carboxyamino-1-(5-phospho-D-ribosyl)imidazole <=> 1-(5-Phospho-D-ribosyl)-5-amino-4-imidazolecarboxylate (R07405, EC 5.4.99.18). Catalysed by 5-(carboxyamino)imidazole ribonucleotide mutase: purE (MUN82_09825).
- 1-(5-Phospho-D-ribosyl)-5-amino-4-imidazolecarboxylate <=> 1-(5'-Phosphoribosyl)-5-amino-4-(N-succinocarboxamide)-imidazole. ATP + 1-(5-Phospho-D-ribosyl)-5-amino-4-imidazolecarboxylate + L-Aspartate <=> ADP + Orthophosphate + 1-(5'-Phosphoribosyl)-5-amino-4-(N-succinocarboxamide)-imidazole (R04591, EC 6.3.2.6). Catalysed by phosphoribosylaminoimidazole-succinocarboxamide synthase: MUN82_19180.
- 1-(5'-Phosphoribosyl)-5-amino-4-(N-succinocarboxamide)-imidazole <=> 1-(5'-Phosphoribosyl)-5-amino-4-imidazolecarboxamide. 1-(5'-Phosphoribosyl)-5-amino-4-(N-succinocarboxamide)-imidazole <=> Fumarate + 1-(5'-Phosphoribosyl)-5-amino-4-imidazolecarboxamide (R04559, EC 4.3.2.2). Catalysed by adenylosuccinate lyase: purB (MUN82_02840).
- 1-(5'-Phosphoribosyl)-5-amino-4-imidazolecarboxamide <=> 1-(5'-Phosphoribosyl)-5-formamido-4-imidazolecarboxamide. 10-Formyltetrahydrofolate + 1-(5'-Phosphoribosyl)-5-amino-4-imidazolecarboxamide <=> Tetrahydrofolate + 1-(5'-Phosphoribosyl)-5-formamido-4-imidazolecarboxamide (R04560, EC 2.1.2.3). Catalysed by phosphoribosylaminoimidazolecarboxamide formyltransferase / IMP cyclohydrolase: purH.
- 2-Octaprenyl-6-methoxy-1,4-benzoquinone <=> 2-Octaprenyl-3-methyl-6-methoxy-1,4-benzoquinone. 2-Octaprenyl-6-methoxy-1,4-benzoquinone + S-Adenosyl-L-methionine <=> 2-Octaprenyl-3-methyl-6-methoxy-1,4-benzoquinone + S-Adenosyl-L-homocysteine (R04990). Catalysed by demethylmenaquinone methyltransferase / 2-methoxy-6-polyprenyl-1,4-benzoquinol methylase: ubiE.
- meso-2,3-Butanediol <=> (R)-Acetoin. meso-2,3-Butanediol + NAD+ <=> (R)-Acetoin + NADH + H+ (R10505, EC 1.1.1.-). Catalysed by meso-butanediol dehydrogenase / (S,S)-butanediol dehydrogenase / diacetyl reductase: MUN82_09750.
- D-Fructose <=> D-Fructose 6-phosphate. ATP + D-Fructose <=> ADP + D-Fructose 6-phosphate (R00760, EC 2.7.1.4). Catalysed by fructokinase: MUN82_12175.
- Sucrose <=> D-Fructose. Sucrose + H2O <=> D-Fructose + D-Glucose (R00801, EC 3.2.1.20). Catalysed by alpha-glucosidase: MUN82_02420, MUN82_05725.
- UDP-glucose <=> alpha,alpha'-Trehalose 6-phosphate. UDP-glucose + alpha-D-Glucose 6-phosphate <=> UDP + alpha,alpha'-Trehalose 6-phosphate (R02737, EC 2.4.1.15). Catalysed by trehalose 6-phosphate synthase/phosphatase: MUN82_02495, MUN82_05120.
- alpha,alpha'-Trehalose 6-phosphate <=> alpha,alpha-Trehalose. alpha,alpha'-Trehalose 6-phosphate + H2O <=> alpha,alpha-Trehalose + Orthophosphate (R02778, EC 3.1.3.12). Catalysed by trehalose 6-phosphate synthase/phosphatase: MUN82_02495, MUN82_05120.
- (S)-3-Methyl-2-oxopentanoic acid + Enzyme N6-(lipoyl)lysine <=> [Dihydrolipoyllysine-residue (2-methylpropanoyl)transferase] S-(2-methylbutanoyl)dihydrolipoyllysine + CO2 (R04225, EC 1.2.4.4). Catalysed by 2-oxoisovalerate dehydrogenase E1 component: MUN82_07025, MUN82_18535.
- Prephytoene diphosphate <=> all-trans-Phytoene + Diphosphate (R07270, EC 2.5.1.32). Catalysed by 15-cis-phytoene synthase: MUN82_12770.
- Enzyme N6-(dihydrolipoyl)lysine + NAD+ <=> Enzyme N6-(lipoyl)lysine + NADH + H+ (R07618, EC 1.8.1.4). Catalysed by dihydrolipoyl dehydrogenase: lpdA.

Other genes on the map
- plsX (MUN82_09620): phosphate acyltransferase PlsX [K03621; EC 2.3.1.274]

Modules complete in this genome
- Lysine biosynthesis, DAP aminotransferase pathway, aspartate => lysine (M00527)
- Valine/isoleucine biosynthesis, pyruvate => valine / 2-oxobutanoate => isoleucine (M00019)
- Cysteine biosynthesis, serine => cysteine (M00021)
- Tryptophan biosynthesis, chorismate => tryptophan (M00023)
- Histidine biosynthesis, PRPP => histidine (M00026)
- Threonine biosynthesis, aspartate => homoserine => threonine (M00018)
- Heme biosynthesis, plants and bacteria, glutamate => heme (M00121)
- Lycopene biosynthesis, geranylgeranyl-PP => lycopene (M00097)
- Leucine biosynthesis, 2-oxoisovalerate => 2-oxoisocaproate (M00432)
- dTDP-L-Rha biosynthesis, Glc-1P => dTDP-L-Rha (M00793)
- Astaxanthin biosynthesis, beta-carotene => astaxanthin (M01044)
- Zeaxanthin biosynthesis, lycopene => beta-carotene => zeaxanthin (M01045)

Related pathways
- Glycolysis / Gluconeogenesis; Citrate cycle (TCA cycle); Pentose phosphate pathway; Ascorbate and aldarate metabolism; Ubiquinone and other terpenoid-quinone biosynthesis; Arginine biosynthesis; Purine metabolism; Alanine, aspartate and glutamate metabolism; Glycine, serine and threonine metabolism; Monobactam biosynthesis; Cysteine and methionine metabolism; Valine, leucine and isoleucine degradation; Valine, leucine and isoleucine biosynthesis; Lysine biosynthesis; Carbapenem biosynthesis; Histidine metabolism; Tryptophan metabolism; Phenylalanine, tyrosine and tryptophan biosynthesis; Novobiocin biosynthesis; Cyanoamino acid metabolism; Starch and sucrose metabolism; Streptomycin biosynthesis; Polyketide sugar unit biosynthesis; Acarbose and validamycin biosynthesis; Glycerophospholipid metabolism; alpha-Linolenic acid metabolism; Glyoxylate and dicarboxylate metabolism; Butanoate metabolism; Riboflavin metabolism; Pantothenate and CoA biosynthesis; Porphyrin metabolism; Terpenoid backbone biosynthesis; Carotenoid biosynthesis; Biosynthesis of various plant secondary metabolites
